# Valine, leucine and isoleucine biosynthesis - Amycolatopsis sp. TNS106
KEGG pathway amys00290
Organism: Amycolatopsis sp. TNS106 (Prokaryotes > Bacteria > Actinomycetota > Amycolatopsis)
The steps and any description are KEGG's general ones. This genome's genes are matched to them by orthology.
Only part of this genome's gene assignments is listed here.
Class: Metabolism > Amino acid metabolism

[Leucine biosynthesis, 2-oxoisovalerate => 2-oxoisocaproate (module M00432, complete in this genome)]
(1) 3-Methyl-2-oxobutanoic acid + Acetyl-CoA => alpha-Isopropylmalate. Reaction R01213.
(2) alpha-Isopropylmalate <=> (2R,3S)-3-Isopropylmalate. alpha-Isopropylmalate <=> 2-Isopropylmaleate + H2O (R03968, EC 4.2.1.33). Catalysed by 3-isopropylmalate/(R)-2-methylmalate dehydratase large subunit: leuC (CVV72_38565); 3-isopropylmalate/(R)-2-methylmalate dehydratase small subunit: leuD (CVV72_38570). Then: (2R,3S)-3-Isopropylmalate <=> 2-Isopropylmaleate + H2O (R04001, EC 4.2.1.33). Catalysed by 3-isopropylmalate/(R)-2-methylmalate dehydratase large subunit: leuC; 3-isopropylmalate/(R)-2-methylmalate dehydratase small subunit: leuD.
(3) (2R,3S)-3-Isopropylmalate => 4-Methyl-2-oxopentanoate. Reaction R04426 then R01652.

[Further reactions]
- L-Threonine => 2-Oxobutanoate. L-Threonine <=> 2-Oxobutanoate + Ammonia (R00996, EC 4.3.1.19). Catalysed by threonine dehydratase: CVV72_32855.
- (R)-2-Methylmalate => 2-Methylmaleate. (R)-2-Methylmalate <=> 2-Methylmaleate + H2O (R03896, EC 4.2.1.35). Catalysed by 3-isopropylmalate/(R)-2-methylmalate dehydratase large subunit: leuC; 3-isopropylmalate/(R)-2-methylmalate dehydratase small subunit: leuD.
- 2-Methylmaleate => D-erythro-3-Methylmalate. 2-Methylmaleate + H2O <=> D-erythro-3-Methylmalate (R03898, EC 4.2.1.35). Catalysed by 3-isopropylmalate/(R)-2-methylmalate dehydratase large subunit: leuC; 3-isopropylmalate/(R)-2-methylmalate dehydratase small subunit: leuD.

[Modules complete in this genome]
- Isoleucine biosynthesis, threonine => 2-oxobutanoate => isoleucine (M00570)
- Leucine biosynthesis, 2-oxoisovalerate => 2-oxoisocaproate (M00432)
